D-arabinose degradation II in an organism or community that the file does not name
Subsystem of GCA_025148125.1 (dienerlab/2026_strain_course), a genome-scale metabolic model of an organism or community that the file does not name. It holds 3 reactions and 1 gene.

1. D-arabinose aldose-ketose-isomerase, EC 5.3.1.3
   D-Arabinose <-> D-Ribulose  (cytosol)
   Genes: CP102267_1_1060

2. L-fucose aldose-ketose-isomerase, EC 5.3.1.25
   L-Fucose <-> L-Fuculose  (cytosol)
   Genes: CP102267_1_1060

3. D-arabinose aldose-ketose-isomerase, EC 5.3.1.3
   D-Arabinose <-> alpha-D-Ribulose  (cytosol)
   Genes: CP102267_1_1060